Path2Models BMID000000141032: Isoquinoline alkaloid biosynthesis
Organism: Ralstonia solanacearum (strain GMI1000)
4 reactions and 9 genes.
The model assigns no subsystems; reactions are grouped by the KEGG pathway of their KEGG reaction, so a group may be only a fragment of its pathway. Arrows are two-way because the pipeline did not curate directions.

reaction | equation | compartment | EC | gene rule | PMID
L-tyrosine:2-oxoglutarate aminotransferase | 2-oxoglutarate + L-tyrosine zwitterion <=> 3-(4-hydroxyphenyl)pyruvate + L-glutamate | intracellular | 2.6.1.1, 2.6.1.5, 2.6.1.57, 2.6.1.9 | RSc1096 or RSp0943 or RSp1232 or RSc0905 or RSc2951 or RSc1010 or MetaCyc_GCVU_1017_MONOMER | -
L-Tyrosine:oxygen oxidoreductase (deaminating) | H(+) + H2O + dioxygen + L-tyrosine zwitterion <=> H(+) + NH4(+) + 3-(4-hydroxyphenyl)pyruvate + hydrogen peroxide | intracellular | 1.4.3.2 | RSc0905 or RSc1010 or RSc1096 or RSc2951 or RSp0943 or RSp1232 | -
Monophenol,L-dopa:oxygen oxidoreductase | H2O + dopamine + NAD(+) <=> H(+) + NADH(2-) + dioxygen + tyramine | intracellular | 1.14.13.-, 1.14.18.1 | RSc1501 | -
1,2-Benzenediol:oxygen oxidoreductase | dioxygen + 2 L-tyrosine zwitterion <=> 2 L-dopa zwitterion | intracellular | 1.10.3.1, 1.14.18.1 | RSc1501 or MetaCyc_GCVU_1528_MONOMER | -